Pentose phosphate pathway in an organism or community that the file does not name
Subsystem of irrev_iPiccel954_patched_WT_Air (pnnl/p_celeri_GEM), a genome-scale metabolic model of an organism or community that the file does not name. It holds 14 reactions and 11 genes.

- ATP + Deoxyribose -> 2-Deoxy-D-ribose 5-phosphate + ADP in the cytosol. ribokinase_(deoxyribose) (EC 2.7.1.15), encoded by GENE4066735.
- 2-Deoxy-D-ribose 5-phosphate -> Acetaldehyde + D-glyceraldehyde 3-phosphate in the cytosol. Deoxyribose-phosphate_aldolase (EC 4.1.2.4), no gene assigned. Closed in the default model.
- alpha-D-glucose 6 phosphate + NADP+ -> 6-phospho-D-glucono-1,5-lactone + NADPH in the cytosol. glucose-6-phosphate-1-dehydrogenase_(g6p-A) (EC 1.1.1.49), encoded by GENE4066319 or GENE4062177.
- alpha-D-glucose 6 phosphate + NADP+ -> 6-phospho-D-glucono-1,5-lactone + NADPH in the chloroplast. glucose 6-phosphate dehydrogenase (g6p-A) (EC 1.1.1.49), encoded by GENE4062177 or GENE4066319.
- 6-phospho-D-glucono-1,5-lactone + H2O -> 6-Phospho-D-gluconate in the chloroplast. 6-phosphogluconolactonase (EC 3.1.1.31), encoded by GENE4065737 or GENE4065737.
- 6-Phospho-D-gluconate + NADP+ -> CO2 + NADPH + D-Ribulose 5-phosphate in the chloroplast. 6-phosphogluconate_dehydrogenase (EC 1.1.1.351, 1.1.1.44), encoded by GENE4065547.
- beta-D-glucose 6-phosphate + NADP+ -> 6-phospho-D-glucono-1,5-lactone + NADPH in the cytosol. glucose-6-phosphate-1-dehydrogenase_(g6p-B) (EC 1.1.1.363, 1.1.1.49), encoded by GENE4066319 or GENE4062177.
- beta-D-glucose 6-phosphate + NADP+ -> 6-phospho-D-glucono-1,5-lactone + NADPH in the chloroplast. glucose 6-phosphate dehydrogenase (g6p-B) (EC 1.1.1.363, 1.1.1.49), encoded by GENE4062177 or GENE4066319.
- ATP + D-Gluconate -> 6-Phospho-D-gluconate + ADP in the chloroplast. Gluconokinase (EC 2.7.1.12), encoded by GENE4063873.
- 6-Phospho-D-gluconate + NADP+ -> CO2 + NADPH + D-Ribulose 5-phosphate in the cytosol. phosphogluconate_dehydrogenase (EC 1.1.1.351, 1.1.1.44), encoded by GENE4065547.
- alpha-D-Ribose 1-phosphate -> alpha-D-Ribose 5-phosphate in the cytosol. phosphopentomutase (EC 5.4.2.2, 5.4.2.7), encoded by NF or GENE4067541.
- ATP + D-Ribose -> ADP + alpha-D-Ribose 5-phosphate in the cytosol. Ribokinase_(ribose) (EC 2.7.1.15), encoded by GENE4066735.
- D-glyceraldehyde 3-phosphate + Sedoheptulose 7-phosphate -> D-Erythrose 4-phosphate + beta-D-Fructose 6-phosphate in the chloroplast. transaldolase (EC 2.2.1.2), encoded by GENE4063946 or GENE4063946 or GENE4063946.
- D-Xylulose 5-phosphate -> D-Ribulose 5-phosphate in the cytosol. Ribulose 5-phosphate 3-epimerase (EC 5.1.3.1), encoded by GENE4063580 or GENE4068004.

Genes: GENE4066735, GENE4066319, GENE4062177, GENE4063873, GENE4065547, GENE4065737, NF, GENE4067541, GENE4063946, GENE4063580, GENE4068004